Transport reactions in Homo sapiens (part 13 of 15)
Subsystem of ecModel_batch (SysBioChalmers/EnzymeConstrained_humanModels), a genome-scale metabolic model of Homo sapiens. It holds 3306 reactions and 361 genes.

2846. Transport of Cholesteryl Docosahexanoate, Cholesterol-Ester (22:6, Delta 4, 7, 10, 13, 16, 19) (reversible) (XOLEST226_HSte_REV)
   Cholesteryl Docosahexanoate, Cholesterol-Ester (22:6, Delta 4,7,10,13,16,19) [cytosol] → Cholesteryl Docosahexanoate, Cholesterol-Ester (22:6, Delta 4,7,10,13,16,19) [extracellular]

2847. Transport of Hexadecanedioic Acid Mono-L-Carnitine Ester (C16DCtr)
   Hexadecanedioic Acid Mono-L-Carnitine Ester [extracellular] → Hexadecanedioic Acid Mono-L-Carnitine Ester [cytosol]

2848. Transport of Hexadecanedioic Acid Mono-L-Carnitine Ester (reversible) (C16DCtr_REV)
   Hexadecanedioic Acid Mono-L-Carnitine Ester [cytosol] → Hexadecanedioic Acid Mono-L-Carnitine Ester [extracellular]

2849. Transport of Phosphorylase-Limit Dextrin (DXTRNt)
   glycogenin G4G4 [cytosol] → glycogenin G4G4 [extracellular]

2850. Transport of Phosphorylase-Limit Dextrin (reversible) (DXTRNt_REV)
   glycogenin G4G4 [extracellular] → glycogenin G4G4 [cytosol]

2851. Transport of 3Alpha, 7Alpha, 12Alpha-Trihydroxy-5Beta-Cholestanoate, Sodium Symport (THCHOLSTOICt)
   3alpha,7alpha,12alpha-trihydroxy-5beta-cholestanate [cytosol] + Na+ [cytosol] → Na+ [extracellular] + 3alpha,7alpha,12alpha-trihydroxy-5beta-cholestanate [extracellular]
   Genes: SLC10A1

2852. Transport of 3Alpha, 7Alpha, 12Alpha-Trihydroxy-5Beta-Cholestanoate, Sodium Symport (reversible) (THCHOLSTOICt_REV)
   Na+ [extracellular] + 3alpha,7alpha,12alpha-trihydroxy-5beta-cholestanate [extracellular] → 3alpha,7alpha,12alpha-trihydroxy-5beta-cholestanate [cytosol] + Na+ [cytosol]
   Genes: SLC10A1

2853. (No1) (HMR_1619No1)
   3alpha,7alpha,12alpha-trihydroxy-5beta-cholestanate [cytosol] + 0.00017815 prot_Q9Y2P5 [extracellular] → 3alpha,7alpha,12alpha-trihydroxy-5beta-cholestanate [endoplasmic reticulum]
   Genes: SLC27A5

2854. (reversible) (No1) (HMR_1619_REVNo1)
   3alpha,7alpha,12alpha-trihydroxy-5beta-cholestanate [endoplasmic reticulum] + 0.00017815 prot_Q9Y2P5 [extracellular] → 3alpha,7alpha,12alpha-trihydroxy-5beta-cholestanate [cytosol]
   Genes: SLC27A5

2855. (No1) (HMR_1620No1)
   3alpha,7alpha,12alpha-trihydroxy-5beta-cholestanate [cytosol] + 0.00017815 prot_Q9Y2P5 [extracellular] → 3alpha,7alpha,12alpha-trihydroxy-5beta-cholestanate [mitochondria]
   Genes: SLC27A5

2856. (reversible) (No1) (HMR_1620_REVNo1)
   3alpha,7alpha,12alpha-trihydroxy-5beta-cholestanate [mitochondria] + 0.00017815 prot_Q9Y2P5 [extracellular] → 3alpha,7alpha,12alpha-trihydroxy-5beta-cholestanate [cytosol]
   Genes: SLC27A5

2857. Transport of Phenylpyruvate via Proton Symport (PHPYRte)
   H+ [extracellular] + phenylpyruvate [extracellular] → H+ [cytosol] + phenylpyruvate [cytosol]
   Genes: SLC16A3 or SLC16A1

2858. Transport of Phenylpyruvate via Proton Symport (reversible) (PHPYRte_REV)
   H+ [cytosol] + phenylpyruvate [cytosol] → H+ [extracellular] + phenylpyruvate [extracellular]
   Genes: SLC16A3 or SLC16A1

2859. Transport of Phenylpyruvate via Proton Symport, Mitochondrial (reversible) (PHPYRtm_REV)
   H+ [cytosol] + phenylpyruvate [cytosol] → H+ [mitochondria] + phenylpyruvate [mitochondria]
   Genes: MPC1 and MPC2

2860. Transport of Phenylpyruvate via Proton Symport, Mitochondrial (PHPYRtm)
   H+ [mitochondria] + phenylpyruvate [mitochondria] → H+ [cytosol] + phenylpyruvate [cytosol]
   Genes: MPC1 and MPC2

2861. Transport of 2-Linoleoylglycerophosphocholine, Vescicular (PCHOL2LINL_HSt1e)
   2-Linoleoylglycerophosphocholine [extracellular] → 2-Linoleoylglycerophosphocholine [cytosol]

2862. Transport of 2-Linoleoylglycerophosphocholine (arm) (arm_PCHOL2LINL_HSABCt)
   ATP + H2O + 2-Linoleoylglycerophosphocholine → pmet_PCHOL2LINL_HSABCt  (cytosol)
   Genes: ABCB4 or ATP8B1 or ATP8B2 or ABCA1 or ATP10A

2863. Transport of 2-Linoleoylglycerophosphocholine (No1) (PCHOL2LINL_HSABCtNo1)
   9.4162e-05 prot_P21439 [extracellular] + pmet_PCHOL2LINL_HSABCt [cytosol] → ADP [cytosol] + H+ [cytosol] + Pi [cytosol] + 2-Linoleoylglycerophosphocholine [extracellular]
   Genes: ABCB4

2864. Transport of 2-Linoleoylglycerophosphocholine (No2) (PCHOL2LINL_HSABCtNo2)
   2.1786e-06 prot_O43520 [extracellular] + pmet_PCHOL2LINL_HSABCt [cytosol] → ADP [cytosol] + H+ [cytosol] + Pi [cytosol] + 2-Linoleoylglycerophosphocholine [extracellular]
   Genes: ATP8B1

2865. Transport of 2-Linoleoylglycerophosphocholine (No3) (PCHOL2LINL_HSABCtNo3)
   2.1786e-06 prot_P98198 [extracellular] + pmet_PCHOL2LINL_HSABCt [cytosol] → ADP [cytosol] + H+ [cytosol] + Pi [cytosol] + 2-Linoleoylglycerophosphocholine [extracellular]
   Genes: ATP8B2

2866. Transport of 2-Linoleoylglycerophosphocholine (No4) (PCHOL2LINL_HSABCtNo4)
   9.4162e-05 prot_O95477 [extracellular] + pmet_PCHOL2LINL_HSABCt [cytosol] → ADP [cytosol] + H+ [cytosol] + Pi [cytosol] + 2-Linoleoylglycerophosphocholine [extracellular]
   Genes: ABCA1

2867. Transport of 2-Linoleoylglycerophosphocholine (No5) (PCHOL2LINL_HSABCtNo5)
   2.1786e-06 prot_O60312 [extracellular] + pmet_PCHOL2LINL_HSABCt [cytosol] → ADP [cytosol] + H+ [cytosol] + Pi [cytosol] + 2-Linoleoylglycerophosphocholine [extracellular]
   Genes: ATP10A

2868. Transport of 2-Oleoylglycerophosphocholine, Vescicular (PCHOL2OLE_HSt1e)
   2-Oleoylglycerophosphocholine [extracellular] → 2-Oleoylglycerophosphocholine [cytosol]

2869. Transport of 2-Oleoylglycerophosphocholine (arm) (arm_PCHOL2OLE_HSABCt)
   ATP + H2O + 2-Oleoylglycerophosphocholine → pmet_PCHOL2OLE_HSABCt  (cytosol)
   Genes: ABCB4 or ATP8B1 or ATP8B2 or ABCA1 or ATP10A

2870. Transport of 2-Oleoylglycerophosphocholine (No1) (PCHOL2OLE_HSABCtNo1)
   9.4162e-05 prot_P21439 [extracellular] + pmet_PCHOL2OLE_HSABCt [cytosol] → ADP [cytosol] + H+ [cytosol] + Pi [cytosol] + 2-Oleoylglycerophosphocholine [extracellular]
   Genes: ABCB4

2871. Transport of 2-Oleoylglycerophosphocholine (No2) (PCHOL2OLE_HSABCtNo2)
   2.1786e-06 prot_O43520 [extracellular] + pmet_PCHOL2OLE_HSABCt [cytosol] → ADP [cytosol] + H+ [cytosol] + Pi [cytosol] + 2-Oleoylglycerophosphocholine [extracellular]
   Genes: ATP8B1

2872. Transport of 2-Oleoylglycerophosphocholine (No3) (PCHOL2OLE_HSABCtNo3)
   2.1786e-06 prot_P98198 [extracellular] + pmet_PCHOL2OLE_HSABCt [cytosol] → ADP [cytosol] + H+ [cytosol] + Pi [cytosol] + 2-Oleoylglycerophosphocholine [extracellular]
   Genes: ATP8B2

2873. Transport of 2-Oleoylglycerophosphocholine (No4) (PCHOL2OLE_HSABCtNo4)
   9.4162e-05 prot_O95477 [extracellular] + pmet_PCHOL2OLE_HSABCt [cytosol] → ADP [cytosol] + H+ [cytosol] + Pi [cytosol] + 2-Oleoylglycerophosphocholine [extracellular]
   Genes: ABCA1

2874. Transport of 2-Oleoylglycerophosphocholine (No5) (PCHOL2OLE_HSABCtNo5)
   2.1786e-06 prot_O60312 [extracellular] + pmet_PCHOL2OLE_HSABCt [cytosol] → ADP [cytosol] + H+ [cytosol] + Pi [cytosol] + 2-Oleoylglycerophosphocholine [extracellular]
   Genes: ATP10A

2875. Transport of 2-Stearoylglycerophosphocholine, Vescicular (PCHOL2STE_HSt1e)
   2-Stearoylglycerophosphocholine [extracellular] → 2-Stearoylglycerophosphocholine [cytosol]

2876. Transport of 2-Stearoylglycerophosphocholine (arm) (arm_PCHOL2STE_HSABCt)
   ATP + H2O + 2-Stearoylglycerophosphocholine → pmet_PCHOL2STE_HSABCt  (cytosol)
   Genes: ABCB4 or ATP8B1 or ATP8B2 or ABCA1 or ATP10A

2877. Transport of 2-Stearoylglycerophosphocholine (No1) (PCHOL2STE_HSABCtNo1)
   9.4162e-05 prot_P21439 [extracellular] + pmet_PCHOL2STE_HSABCt [cytosol] → ADP [cytosol] + H+ [cytosol] + Pi [cytosol] + 2-Stearoylglycerophosphocholine [extracellular]
   Genes: ABCB4

2878. Transport of 2-Stearoylglycerophosphocholine (No2) (PCHOL2STE_HSABCtNo2)
   2.1786e-06 prot_O43520 [extracellular] + pmet_PCHOL2STE_HSABCt [cytosol] → ADP [cytosol] + H+ [cytosol] + Pi [cytosol] + 2-Stearoylglycerophosphocholine [extracellular]
   Genes: ATP8B1

2879. Transport of 2-Stearoylglycerophosphocholine (No3) (PCHOL2STE_HSABCtNo3)
   2.1786e-06 prot_P98198 [extracellular] + pmet_PCHOL2STE_HSABCt [cytosol] → ADP [cytosol] + H+ [cytosol] + Pi [cytosol] + 2-Stearoylglycerophosphocholine [extracellular]
   Genes: ATP8B2

2880. Transport of 2-Stearoylglycerophosphocholine (No4) (PCHOL2STE_HSABCtNo4)
   9.4162e-05 prot_O95477 [extracellular] + pmet_PCHOL2STE_HSABCt [cytosol] → ADP [cytosol] + H+ [cytosol] + Pi [cytosol] + 2-Stearoylglycerophosphocholine [extracellular]
   Genes: ABCA1

2881. Transport of 2-Stearoylglycerophosphocholine (No5) (PCHOL2STE_HSABCtNo5)
   2.1786e-06 prot_O60312 [extracellular] + pmet_PCHOL2STE_HSABCt [cytosol] → ADP [cytosol] + H+ [cytosol] + Pi [cytosol] + 2-Stearoylglycerophosphocholine [extracellular]
   Genes: ATP10A

2882. Transport of 1-Arachidonoyl-Glycero-3-Phosphocholine, Vescicular (PCHOLAR_HSt1e)
   1-Arachidonoyl-Glycero-3-Phosphocholine [extracellular] → 1-Arachidonoyl-Glycero-3-Phosphocholine [cytosol]

2883. Transport of 1-Arachidonoyl-Glycero-3-Phosphocholine (arm) (arm_PCHOLAR_HSABCt)
   ATP + H2O + 1-Arachidonoyl-Glycero-3-Phosphocholine → pmet_PCHOLAR_HSABCt  (cytosol)
   Genes: ABCB4 or ATP8B1 or ATP8B2 or ABCA1 or ATP10A

2884. Transport of 1-Arachidonoyl-Glycero-3-Phosphocholine (No1) (PCHOLAR_HSABCtNo1)
   9.4162e-05 prot_P21439 [extracellular] + pmet_PCHOLAR_HSABCt [cytosol] → ADP [cytosol] + H+ [cytosol] + Pi [cytosol] + 1-Arachidonoyl-Glycero-3-Phosphocholine [extracellular]
   Genes: ABCB4

2885. Transport of 1-Arachidonoyl-Glycero-3-Phosphocholine (No2) (PCHOLAR_HSABCtNo2)
   2.1786e-06 prot_O43520 [extracellular] + pmet_PCHOLAR_HSABCt [cytosol] → ADP [cytosol] + H+ [cytosol] + Pi [cytosol] + 1-Arachidonoyl-Glycero-3-Phosphocholine [extracellular]
   Genes: ATP8B1

2886. Transport of 1-Arachidonoyl-Glycero-3-Phosphocholine (No3) (PCHOLAR_HSABCtNo3)
   2.1786e-06 prot_P98198 [extracellular] + pmet_PCHOLAR_HSABCt [cytosol] → ADP [cytosol] + H+ [cytosol] + Pi [cytosol] + 1-Arachidonoyl-Glycero-3-Phosphocholine [extracellular]
   Genes: ATP8B2

2887. Transport of 1-Arachidonoyl-Glycero-3-Phosphocholine (No4) (PCHOLAR_HSABCtNo4)
   9.4162e-05 prot_O95477 [extracellular] + pmet_PCHOLAR_HSABCt [cytosol] → ADP [cytosol] + H+ [cytosol] + Pi [cytosol] + 1-Arachidonoyl-Glycero-3-Phosphocholine [extracellular]
   Genes: ABCA1

2888. Transport of 1-Arachidonoyl-Glycero-3-Phosphocholine (No5) (PCHOLAR_HSABCtNo5)
   2.1786e-06 prot_O60312 [extracellular] + pmet_PCHOLAR_HSABCt [cytosol] → ADP [cytosol] + H+ [cytosol] + Pi [cytosol] + 1-Arachidonoyl-Glycero-3-Phosphocholine [extracellular]
   Genes: ATP10A

2889. Transport of 1-Docosahexaenoylglycerophosphocholine, Vescicular (PCHOLDOC_HSt1e)
   1-Docosahexaenoylglycerophosphocholine [extracellular] → 1-Docosahexaenoylglycerophosphocholine [cytosol]

2890. Transport of 1-Docosahexaenoylglycerophosphocholine (arm) (arm_PCHOLDOC_HSABCt)
   ATP + H2O + 1-Docosahexaenoylglycerophosphocholine → pmet_PCHOLDOC_HSABCt  (cytosol)
   Genes: ABCB4 or ATP8B1 or ATP8B2 or ABCA1 or ATP10A

2891. Transport of 1-Docosahexaenoylglycerophosphocholine (No1) (PCHOLDOC_HSABCtNo1)
   9.4162e-05 prot_P21439 [extracellular] + pmet_PCHOLDOC_HSABCt [cytosol] → ADP [cytosol] + H+ [cytosol] + Pi [cytosol] + 1-Docosahexaenoylglycerophosphocholine [extracellular]
   Genes: ABCB4

2892. Transport of 1-Docosahexaenoylglycerophosphocholine (No2) (PCHOLDOC_HSABCtNo2)
   2.1786e-06 prot_O43520 [extracellular] + pmet_PCHOLDOC_HSABCt [cytosol] → ADP [cytosol] + H+ [cytosol] + Pi [cytosol] + 1-Docosahexaenoylglycerophosphocholine [extracellular]
   Genes: ATP8B1

2893. Transport of 1-Docosahexaenoylglycerophosphocholine (No3) (PCHOLDOC_HSABCtNo3)
   2.1786e-06 prot_P98198 [extracellular] + pmet_PCHOLDOC_HSABCt [cytosol] → ADP [cytosol] + H+ [cytosol] + Pi [cytosol] + 1-Docosahexaenoylglycerophosphocholine [extracellular]
   Genes: ATP8B2

2894. Transport of 1-Docosahexaenoylglycerophosphocholine (No4) (PCHOLDOC_HSABCtNo4)
   9.4162e-05 prot_O95477 [extracellular] + pmet_PCHOLDOC_HSABCt [cytosol] → ADP [cytosol] + H+ [cytosol] + Pi [cytosol] + 1-Docosahexaenoylglycerophosphocholine [extracellular]
   Genes: ABCA1

2895. Transport of 1-Docosahexaenoylglycerophosphocholine (No5) (PCHOLDOC_HSABCtNo5)
   2.1786e-06 prot_O60312 [extracellular] + pmet_PCHOLDOC_HSABCt [cytosol] → ADP [cytosol] + H+ [cytosol] + Pi [cytosol] + 1-Docosahexaenoylglycerophosphocholine [extracellular]
   Genes: ATP10A

2896. Transport of 1-Eicosadienoylglycerophosphocholine (Delta 11, 14), Vescicular (PCHOLEIC_HSt1e)
   1-Eicosadienoylglycerophosphocholine (Delta 11,14) [extracellular] → 1-Eicosadienoylglycerophosphocholine (Delta 11,14) [cytosol]

2897. Transport of 1-Eicosadienoylglycerophosphocholine (Delta 11, 14) (arm) (arm_PCHOLEIC_HSABCt)
   ATP + H2O + 1-Eicosadienoylglycerophosphocholine (Delta 11,14) → pmet_PCHOLEIC_HSABCt  (cytosol)
   Genes: ABCB4 or ATP8B1 or ATP8B2 or ABCA1 or ATP10A

2898. Transport of 1-Eicosadienoylglycerophosphocholine (Delta 11, 14) (No1) (PCHOLEIC_HSABCtNo1)
   9.4162e-05 prot_P21439 [extracellular] + pmet_PCHOLEIC_HSABCt [cytosol] → ADP [cytosol] + H+ [cytosol] + Pi [cytosol] + 1-Eicosadienoylglycerophosphocholine (Delta 11,14) [extracellular]
   Genes: ABCB4

2899. Transport of 1-Eicosadienoylglycerophosphocholine (Delta 11, 14) (No2) (PCHOLEIC_HSABCtNo2)
   2.1786e-06 prot_O43520 [extracellular] + pmet_PCHOLEIC_HSABCt [cytosol] → ADP [cytosol] + H+ [cytosol] + Pi [cytosol] + 1-Eicosadienoylglycerophosphocholine (Delta 11,14) [extracellular]
   Genes: ATP8B1

2900. Transport of 1-Eicosadienoylglycerophosphocholine (Delta 11, 14) (No3) (PCHOLEIC_HSABCtNo3)
   2.1786e-06 prot_P98198 [extracellular] + pmet_PCHOLEIC_HSABCt [cytosol] → ADP [cytosol] + H+ [cytosol] + Pi [cytosol] + 1-Eicosadienoylglycerophosphocholine (Delta 11,14) [extracellular]
   Genes: ATP8B2

2901. Transport of 1-Eicosadienoylglycerophosphocholine (Delta 11, 14) (No4) (PCHOLEIC_HSABCtNo4)
   9.4162e-05 prot_O95477 [extracellular] + pmet_PCHOLEIC_HSABCt [cytosol] → ADP [cytosol] + H+ [cytosol] + Pi [cytosol] + 1-Eicosadienoylglycerophosphocholine (Delta 11,14) [extracellular]
   Genes: ABCA1

2902. Transport of 1-Eicosadienoylglycerophosphocholine (Delta 11, 14) (No5) (PCHOLEIC_HSABCtNo5)
   2.1786e-06 prot_O60312 [extracellular] + pmet_PCHOLEIC_HSABCt [cytosol] → ADP [cytosol] + H+ [cytosol] + Pi [cytosol] + 1-Eicosadienoylglycerophosphocholine (Delta 11,14) [extracellular]
   Genes: ATP10A

2903. Transport of 1-Eicosatrienoylglycerophosphocholine (Delta 11, 14, 17), Vescicular (PCHOLET_HSt1e)
   1-Eicosatrienoylglycerophosphocholine (Delta 11, 14, 17) [extracellular] → 1-Eicosatrienoylglycerophosphocholine (Delta 11, 14, 17) [cytosol]

2904. Transport of 1-Eicosatrienoylglycerophosphocholine (Delta 11, 14, 17) (arm) (arm_PCHOLET_HSABCt)
   ATP + H2O + 1-Eicosatrienoylglycerophosphocholine (Delta 11, 14, 17) → pmet_PCHOLET_HSABCt  (cytosol)
   Genes: ABCB4 or ATP8B1 or ATP8B2 or ABCA1 or ATP10A

2905. Transport of 1-Eicosatrienoylglycerophosphocholine (Delta 11, 14, 17) (No1) (PCHOLET_HSABCtNo1)
   9.4162e-05 prot_P21439 [extracellular] + pmet_PCHOLET_HSABCt [cytosol] → ADP [cytosol] + H+ [cytosol] + Pi [cytosol] + 1-Eicosatrienoylglycerophosphocholine (Delta 11, 14, 17) [extracellular]
   Genes: ABCB4

2906. Transport of 1-Eicosatrienoylglycerophosphocholine (Delta 11, 14, 17) (No2) (PCHOLET_HSABCtNo2)
   2.1786e-06 prot_O43520 [extracellular] + pmet_PCHOLET_HSABCt [cytosol] → ADP [cytosol] + H+ [cytosol] + Pi [cytosol] + 1-Eicosatrienoylglycerophosphocholine (Delta 11, 14, 17) [extracellular]
   Genes: ATP8B1

2907. Transport of 1-Eicosatrienoylglycerophosphocholine (Delta 11, 14, 17) (No3) (PCHOLET_HSABCtNo3)
   2.1786e-06 prot_P98198 [extracellular] + pmet_PCHOLET_HSABCt [cytosol] → ADP [cytosol] + H+ [cytosol] + Pi [cytosol] + 1-Eicosatrienoylglycerophosphocholine (Delta 11, 14, 17) [extracellular]
   Genes: ATP8B2

2908. Transport of 1-Eicosatrienoylglycerophosphocholine (Delta 11, 14, 17) (No4) (PCHOLET_HSABCtNo4)
   9.4162e-05 prot_O95477 [extracellular] + pmet_PCHOLET_HSABCt [cytosol] → ADP [cytosol] + H+ [cytosol] + Pi [cytosol] + 1-Eicosatrienoylglycerophosphocholine (Delta 11, 14, 17) [extracellular]
   Genes: ABCA1

2909. Transport of 1-Eicosatrienoylglycerophosphocholine (Delta 11, 14, 17) (No5) (PCHOLET_HSABCtNo5)
   2.1786e-06 prot_O60312 [extracellular] + pmet_PCHOLET_HSABCt [cytosol] → ADP [cytosol] + H+ [cytosol] + Pi [cytosol] + 1-Eicosatrienoylglycerophosphocholine (Delta 11, 14, 17) [extracellular]
   Genes: ATP10A

2910. Transport of 1-Heptadecanoylglycerophosphocholine, Vescicular (PCHOLHEP_HSt1e)
   1-Heptadecanoylglycerophosphocholine [extracellular] → 1-Heptadecanoylglycerophosphocholine [cytosol]

2911. Transport of 1-Heptadecanoylglycerophosphocholine (arm) (arm_PCHOLHEP_HSABCt)
   ATP + H2O + 1-Heptadecanoylglycerophosphocholine → pmet_PCHOLHEP_HSABCt  (cytosol)
   Genes: ABCB4 or ATP8B1 or ATP8B2 or ABCA1 or ATP10A

2912. Transport of 1-Heptadecanoylglycerophosphocholine (No1) (PCHOLHEP_HSABCtNo1)
   9.4162e-05 prot_P21439 [extracellular] + pmet_PCHOLHEP_HSABCt [cytosol] → ADP [cytosol] + H+ [cytosol] + Pi [cytosol] + 1-Heptadecanoylglycerophosphocholine [extracellular]
   Genes: ABCB4

2913. Transport of 1-Heptadecanoylglycerophosphocholine (No2) (PCHOLHEP_HSABCtNo2)
   2.1786e-06 prot_O43520 [extracellular] + pmet_PCHOLHEP_HSABCt [cytosol] → ADP [cytosol] + H+ [cytosol] + Pi [cytosol] + 1-Heptadecanoylglycerophosphocholine [extracellular]
   Genes: ATP8B1

2914. Transport of 1-Heptadecanoylglycerophosphocholine (No3) (PCHOLHEP_HSABCtNo3)
   2.1786e-06 prot_P98198 [extracellular] + pmet_PCHOLHEP_HSABCt [cytosol] → ADP [cytosol] + H+ [cytosol] + Pi [cytosol] + 1-Heptadecanoylglycerophosphocholine [extracellular]
   Genes: ATP8B2

2915. Transport of 1-Heptadecanoylglycerophosphocholine (No4) (PCHOLHEP_HSABCtNo4)
   9.4162e-05 prot_O95477 [extracellular] + pmet_PCHOLHEP_HSABCt [cytosol] → ADP [cytosol] + H+ [cytosol] + Pi [cytosol] + 1-Heptadecanoylglycerophosphocholine [extracellular]
   Genes: ABCA1

2916. Transport of 1-Heptadecanoylglycerophosphocholine (No5) (PCHOLHEP_HSABCtNo5)
   2.1786e-06 prot_O60312 [extracellular] + pmet_PCHOLHEP_HSABCt [cytosol] → ADP [cytosol] + H+ [cytosol] + Pi [cytosol] + 1-Heptadecanoylglycerophosphocholine [extracellular]
   Genes: ATP10A

2917. Transport of 1-Linoleoylglycerophosphocholine (Delta 9, 12), Vescicular (PCHOLLINL_HSt1e), EC 3.6.3.44, 3.6.3.1
   1-Linoleoylglycerophosphocholine (Delta 9,12) [extracellular] → 1-Linoleoylglycerophosphocholine (Delta 9,12) [cytosol]

2918. Transport of 1-Linoleoylglycerophosphocholine (Delta 9, 12) (arm) (arm_PCHOLLINL_HSABCt)
   ATP + H2O + 1-Linoleoylglycerophosphocholine (Delta 9,12) → pmet_PCHOLLINL_HSABCt  (cytosol)
   Genes: ABCB4 or ATP8B1 or ATP8B2 or ABCA1 or ATP10A

2919. Transport of 1-Linoleoylglycerophosphocholine (Delta 9, 12) (No1) (PCHOLLINL_HSABCtNo1)
   9.4162e-05 prot_P21439 [extracellular] + pmet_PCHOLLINL_HSABCt [cytosol] → ADP [cytosol] + H+ [cytosol] + Pi [cytosol] + 1-Linoleoylglycerophosphocholine (Delta 9,12) [extracellular]
   Genes: ABCB4

2920. Transport of 1-Linoleoylglycerophosphocholine (Delta 9, 12) (No2) (PCHOLLINL_HSABCtNo2)
   2.1786e-06 prot_O43520 [extracellular] + pmet_PCHOLLINL_HSABCt [cytosol] → ADP [cytosol] + H+ [cytosol] + Pi [cytosol] + 1-Linoleoylglycerophosphocholine (Delta 9,12) [extracellular]
   Genes: ATP8B1

2921. Transport of 1-Linoleoylglycerophosphocholine (Delta 9, 12) (No3) (PCHOLLINL_HSABCtNo3)
   2.1786e-06 prot_P98198 [extracellular] + pmet_PCHOLLINL_HSABCt [cytosol] → ADP [cytosol] + H+ [cytosol] + Pi [cytosol] + 1-Linoleoylglycerophosphocholine (Delta 9,12) [extracellular]
   Genes: ATP8B2

2922. Transport of 1-Linoleoylglycerophosphocholine (Delta 9, 12) (No4) (PCHOLLINL_HSABCtNo4)
   9.4162e-05 prot_O95477 [extracellular] + pmet_PCHOLLINL_HSABCt [cytosol] → ADP [cytosol] + H+ [cytosol] + Pi [cytosol] + 1-Linoleoylglycerophosphocholine (Delta 9,12) [extracellular]
   Genes: ABCA1

2923. Transport of 1-Linoleoylglycerophosphocholine (Delta 9, 12) (No5) (PCHOLLINL_HSABCtNo5)
   2.1786e-06 prot_O60312 [extracellular] + pmet_PCHOLLINL_HSABCt [cytosol] → ADP [cytosol] + H+ [cytosol] + Pi [cytosol] + 1-Linoleoylglycerophosphocholine (Delta 9,12) [extracellular]
   Genes: ATP10A

2924. Transport of 1-Myristoylglycerophosphocholine, Vescicular (PCHOLMYR_Hst1e)
   1-Myristoylglycerophosphocholine [extracellular] → 1-Myristoylglycerophosphocholine [cytosol]

2925. Transport of 1-Myristoylglycerophosphocholine (arm) (arm_PCHOLMYR_HsABCt)
   ATP + H2O + 1-Myristoylglycerophosphocholine → pmet_PCHOLMYR_HsABCt  (cytosol)
   Genes: ABCB4 or ATP8B1 or ATP8B2 or ABCA1 or ATP10A

2926. Transport of 1-Myristoylglycerophosphocholine (No1) (PCHOLMYR_HsABCtNo1)
   9.4162e-05 prot_P21439 [extracellular] + pmet_PCHOLMYR_HsABCt [cytosol] → ADP [cytosol] + H+ [cytosol] + Pi [cytosol] + 1-Myristoylglycerophosphocholine [extracellular]
   Genes: ABCB4

2927. Transport of 1-Myristoylglycerophosphocholine (No2) (PCHOLMYR_HsABCtNo2)
   2.1786e-06 prot_O43520 [extracellular] + pmet_PCHOLMYR_HsABCt [cytosol] → ADP [cytosol] + H+ [cytosol] + Pi [cytosol] + 1-Myristoylglycerophosphocholine [extracellular]
   Genes: ATP8B1

2928. Transport of 1-Myristoylglycerophosphocholine (No3) (PCHOLMYR_HsABCtNo3)
   2.1786e-06 prot_P98198 [extracellular] + pmet_PCHOLMYR_HsABCt [cytosol] → ADP [cytosol] + H+ [cytosol] + Pi [cytosol] + 1-Myristoylglycerophosphocholine [extracellular]
   Genes: ATP8B2

2929. Transport of 1-Myristoylglycerophosphocholine (No4) (PCHOLMYR_HsABCtNo4)
   9.4162e-05 prot_O95477 [extracellular] + pmet_PCHOLMYR_HsABCt [cytosol] → ADP [cytosol] + H+ [cytosol] + Pi [cytosol] + 1-Myristoylglycerophosphocholine [extracellular]
   Genes: ABCA1

2930. Transport of 1-Myristoylglycerophosphocholine (No5) (PCHOLMYR_HsABCtNo5)
   2.1786e-06 prot_O60312 [extracellular] + pmet_PCHOLMYR_HsABCt [cytosol] → ADP [cytosol] + H+ [cytosol] + Pi [cytosol] + 1-Myristoylglycerophosphocholine [extracellular]
   Genes: ATP10A

2931. Transport of 1-Pentadecanoylglycerophosphocholine, Sn1-Lpc (15:0), Vescicular (PCHOLN15_HSt1e)
   1-Pentadecanoylglycerophosphocholine, Sn1-Lpc (15:0) [extracellular] → 1-Pentadecanoylglycerophosphocholine, Sn1-Lpc (15:0) [cytosol]

2932. Transport of 1-Pentadecanoylglycerophosphocholine, Sn1-Lpc (15:0) (arm) (arm_PCHOLN15_HSABCt)
   ATP + H2O + 1-Pentadecanoylglycerophosphocholine, Sn1-Lpc (15:0) → pmet_PCHOLN15_HSABCt  (cytosol)
   Genes: ABCB4 or ATP8B1 or ATP8B2 or ABCA1 or ATP10A

2933. Transport of 1-Pentadecanoylglycerophosphocholine, Sn1-Lpc (15:0) (No1) (PCHOLN15_HSABCtNo1)
   9.4162e-05 prot_P21439 [extracellular] + pmet_PCHOLN15_HSABCt [cytosol] → ADP [cytosol] + H+ [cytosol] + Pi [cytosol] + 1-Pentadecanoylglycerophosphocholine, Sn1-Lpc (15:0) [extracellular]
   Genes: ABCB4

2934. Transport of 1-Pentadecanoylglycerophosphocholine, Sn1-Lpc (15:0) (No2) (PCHOLN15_HSABCtNo2)
   2.1786e-06 prot_O43520 [extracellular] + pmet_PCHOLN15_HSABCt [cytosol] → ADP [cytosol] + H+ [cytosol] + Pi [cytosol] + 1-Pentadecanoylglycerophosphocholine, Sn1-Lpc (15:0) [extracellular]
   Genes: ATP8B1

2935. Transport of 1-Pentadecanoylglycerophosphocholine, Sn1-Lpc (15:0) (No3) (PCHOLN15_HSABCtNo3)
   2.1786e-06 prot_P98198 [extracellular] + pmet_PCHOLN15_HSABCt [cytosol] → ADP [cytosol] + H+ [cytosol] + Pi [cytosol] + 1-Pentadecanoylglycerophosphocholine, Sn1-Lpc (15:0) [extracellular]
   Genes: ATP8B2

2936. Transport of 1-Pentadecanoylglycerophosphocholine, Sn1-Lpc (15:0) (No4) (PCHOLN15_HSABCtNo4)
   9.4162e-05 prot_O95477 [extracellular] + pmet_PCHOLN15_HSABCt [cytosol] → ADP [cytosol] + H+ [cytosol] + Pi [cytosol] + 1-Pentadecanoylglycerophosphocholine, Sn1-Lpc (15:0) [extracellular]
   Genes: ABCA1

2937. Transport of 1-Pentadecanoylglycerophosphocholine, Sn1-Lpc (15:0) (No5) (PCHOLN15_HSABCtNo5)
   2.1786e-06 prot_O60312 [extracellular] + pmet_PCHOLN15_HSABCt [cytosol] → ADP [cytosol] + H+ [cytosol] + Pi [cytosol] + 1-Pentadecanoylglycerophosphocholine, Sn1-Lpc (15:0) [extracellular]
   Genes: ATP10A

2938. Transport of 1-Octadeca-Trienoylglycerophosphocholine, Sn1-Lpc (18:3, Delta 9, 12, 15), Vescicular (PCHOLN183_HSt1e)
   1-Octadeca-Trienoylglycerophosphocholine, Sn1-Lpc (18:3, Delta 9, 12, 15) [extracellular] → 1-Octadeca-Trienoylglycerophosphocholine, Sn1-Lpc (18:3, Delta 9, 12, 15) [cytosol]

2939. Transport of 1-Octadeca-Trienoylglycerophosphocholine, Sn1-Lpc (18:3, Delta 9, 12, 15) (arm) (arm_PCHOLN183_HSABCt)
   ATP + H2O + 1-Octadeca-Trienoylglycerophosphocholine, Sn1-Lpc (18:3, Delta 9, 12, 15) → pmet_PCHOLN183_HSABCt  (cytosol)
   Genes: ABCB4 or ATP8B1 or ATP8B2 or ABCA1 or ATP10A

2940. Transport of 1-Octadeca-Trienoylglycerophosphocholine, Sn1-Lpc (18:3, Delta 9, 12, 15) (No1) (PCHOLN183_HSABCtNo1)
   9.4162e-05 prot_P21439 [extracellular] + pmet_PCHOLN183_HSABCt [cytosol] → ADP [cytosol] + H+ [cytosol] + Pi [cytosol] + 1-Octadeca-Trienoylglycerophosphocholine, Sn1-Lpc (18:3, Delta 9, 12, 15) [extracellular]
   Genes: ABCB4

2941. Transport of 1-Octadeca-Trienoylglycerophosphocholine, Sn1-Lpc (18:3, Delta 9, 12, 15) (No2) (PCHOLN183_HSABCtNo2)
   2.1786e-06 prot_O43520 [extracellular] + pmet_PCHOLN183_HSABCt [cytosol] → ADP [cytosol] + H+ [cytosol] + Pi [cytosol] + 1-Octadeca-Trienoylglycerophosphocholine, Sn1-Lpc (18:3, Delta 9, 12, 15) [extracellular]
   Genes: ATP8B1

2942. Transport of 1-Octadeca-Trienoylglycerophosphocholine, Sn1-Lpc (18:3, Delta 9, 12, 15) (No3) (PCHOLN183_HSABCtNo3)
   2.1786e-06 prot_P98198 [extracellular] + pmet_PCHOLN183_HSABCt [cytosol] → ADP [cytosol] + H+ [cytosol] + Pi [cytosol] + 1-Octadeca-Trienoylglycerophosphocholine, Sn1-Lpc (18:3, Delta 9, 12, 15) [extracellular]
   Genes: ATP8B2

2943. Transport of 1-Octadeca-Trienoylglycerophosphocholine, Sn1-Lpc (18:3, Delta 9, 12, 15) (No4) (PCHOLN183_HSABCtNo4)
   9.4162e-05 prot_O95477 [extracellular] + pmet_PCHOLN183_HSABCt [cytosol] → ADP [cytosol] + H+ [cytosol] + Pi [cytosol] + 1-Octadeca-Trienoylglycerophosphocholine, Sn1-Lpc (18:3, Delta 9, 12, 15) [extracellular]
   Genes: ABCA1

2944. Transport of 1-Octadeca-Trienoylglycerophosphocholine, Sn1-Lpc (18:3, Delta 9, 12, 15) (No5) (PCHOLN183_HSABCtNo5)
   2.1786e-06 prot_O60312 [extracellular] + pmet_PCHOLN183_HSABCt [cytosol] → ADP [cytosol] + H+ [cytosol] + Pi [cytosol] + 1-Octadeca-Trienoylglycerophosphocholine, Sn1-Lpc (18:3, Delta 9, 12, 15) [extracellular]
   Genes: ATP10A

2945. Transport of 1-Octadeca-Trienoylglycerophosphocholine, Sn1-Lpc (18:3, Delta 6, 9, 12), Vescicular (PCHOLN1836_HSt1e)
   1-Octadeca-Trienoylglycerophosphocholine, Sn1-Lpc (18:3, Delta 6, 9, 12) [extracellular] → 1-Octadeca-Trienoylglycerophosphocholine, Sn1-Lpc (18:3, Delta 6, 9, 12) [cytosol]

2946. Transport of 1-Octadeca-Trienoylglycerophosphocholine, Sn1-Lpc (18:3, Delta 6, 9, 12) (arm) (arm_PCHOLN1836_HSABCt)
   ATP + H2O + 1-Octadeca-Trienoylglycerophosphocholine, Sn1-Lpc (18:3, Delta 6, 9, 12) → pmet_PCHOLN1836_HSABCt  (cytosol)
   Genes: ABCB4 or ATP8B1 or ATP8B2 or ABCA1 or ATP10A

2947. Transport of 1-Octadeca-Trienoylglycerophosphocholine, Sn1-Lpc (18:3, Delta 6, 9, 12) (No1) (PCHOLN1836_HSABCtNo1)
   9.4162e-05 prot_P21439 [extracellular] + pmet_PCHOLN1836_HSABCt [cytosol] → ADP [cytosol] + H+ [cytosol] + Pi [cytosol] + 1-Octadeca-Trienoylglycerophosphocholine, Sn1-Lpc (18:3, Delta 6, 9, 12) [extracellular]
   Genes: ABCB4

2948. Transport of 1-Octadeca-Trienoylglycerophosphocholine, Sn1-Lpc (18:3, Delta 6, 9, 12) (No2) (PCHOLN1836_HSABCtNo2)
   2.1786e-06 prot_O43520 [extracellular] + pmet_PCHOLN1836_HSABCt [cytosol] → ADP [cytosol] + H+ [cytosol] + Pi [cytosol] + 1-Octadeca-Trienoylglycerophosphocholine, Sn1-Lpc (18:3, Delta 6, 9, 12) [extracellular]
   Genes: ATP8B1

2949. Transport of 1-Octadeca-Trienoylglycerophosphocholine, Sn1-Lpc (18:3, Delta 6, 9, 12) (No3) (PCHOLN1836_HSABCtNo3)
   2.1786e-06 prot_P98198 [extracellular] + pmet_PCHOLN1836_HSABCt [cytosol] → ADP [cytosol] + H+ [cytosol] + Pi [cytosol] + 1-Octadeca-Trienoylglycerophosphocholine, Sn1-Lpc (18:3, Delta 6, 9, 12) [extracellular]
   Genes: ATP8B2

2950. Transport of 1-Octadeca-Trienoylglycerophosphocholine, Sn1-Lpc (18:3, Delta 6, 9, 12) (No4) (PCHOLN1836_HSABCtNo4)
   9.4162e-05 prot_O95477 [extracellular] + pmet_PCHOLN1836_HSABCt [cytosol] → ADP [cytosol] + H+ [cytosol] + Pi [cytosol] + 1-Octadeca-Trienoylglycerophosphocholine, Sn1-Lpc (18:3, Delta 6, 9, 12) [extracellular]
   Genes: ABCA1

2951. Transport of 1-Octadeca-Trienoylglycerophosphocholine, Sn1-Lpc (18:3, Delta 6, 9, 12) (No5) (PCHOLN1836_HSABCtNo5)
   2.1786e-06 prot_O60312 [extracellular] + pmet_PCHOLN1836_HSABCt [cytosol] → ADP [cytosol] + H+ [cytosol] + Pi [cytosol] + 1-Octadeca-Trienoylglycerophosphocholine, Sn1-Lpc (18:3, Delta 6, 9, 12) [extracellular]
   Genes: ATP10A

2952. Transport of 1-NoNADecanoylglycerophosphocholine, Sn1-Lpc (19:0), Vescicular (PCHOLN19_HSt1e), EC 3.6.3.44, 3.6.3.1
   1-Nonadecanoylglycerophosphocholine, Sn1-Lpc (19:0) [extracellular] → 1-Nonadecanoylglycerophosphocholine, Sn1-Lpc (19:0) [cytosol]

2953. Transport of 1-NoNADecanoylglycerophosphocholine, Sn1-Lpc (19:0) (arm) (arm_PCHOLN19_HSABCt)
   ATP + H2O + 1-Nonadecanoylglycerophosphocholine, Sn1-Lpc (19:0) → pmet_PCHOLN19_HSABCt  (cytosol)
   Genes: ABCB4 or ATP8B1 or ATP8B2 or ABCA1 or ATP10A

2954. Transport of 1-NoNADecanoylglycerophosphocholine, Sn1-Lpc (19:0) (No1) (PCHOLN19_HSABCtNo1)
   9.4162e-05 prot_P21439 [extracellular] + pmet_PCHOLN19_HSABCt [cytosol] → ADP [cytosol] + H+ [cytosol] + Pi [cytosol] + 1-Nonadecanoylglycerophosphocholine, Sn1-Lpc (19:0) [extracellular]
   Genes: ABCB4

2955. Transport of 1-NoNADecanoylglycerophosphocholine, Sn1-Lpc (19:0) (No2) (PCHOLN19_HSABCtNo2)
   2.1786e-06 prot_O43520 [extracellular] + pmet_PCHOLN19_HSABCt [cytosol] → ADP [cytosol] + H+ [cytosol] + Pi [cytosol] + 1-Nonadecanoylglycerophosphocholine, Sn1-Lpc (19:0) [extracellular]
   Genes: ATP8B1

2956. Transport of 1-NoNADecanoylglycerophosphocholine, Sn1-Lpc (19:0) (No3) (PCHOLN19_HSABCtNo3)
   2.1786e-06 prot_P98198 [extracellular] + pmet_PCHOLN19_HSABCt [cytosol] → ADP [cytosol] + H+ [cytosol] + Pi [cytosol] + 1-Nonadecanoylglycerophosphocholine, Sn1-Lpc (19:0) [extracellular]
   Genes: ATP8B2

2957. Transport of 1-NoNADecanoylglycerophosphocholine, Sn1-Lpc (19:0) (No4) (PCHOLN19_HSABCtNo4)
   9.4162e-05 prot_O95477 [extracellular] + pmet_PCHOLN19_HSABCt [cytosol] → ADP [cytosol] + H+ [cytosol] + Pi [cytosol] + 1-Nonadecanoylglycerophosphocholine, Sn1-Lpc (19:0) [extracellular]
   Genes: ABCA1

2958. Transport of 1-NoNADecanoylglycerophosphocholine, Sn1-Lpc (19:0) (No5) (PCHOLN19_HSABCtNo5)
   2.1786e-06 prot_O60312 [extracellular] + pmet_PCHOLN19_HSABCt [cytosol] → ADP [cytosol] + H+ [cytosol] + Pi [cytosol] + 1-Nonadecanoylglycerophosphocholine, Sn1-Lpc (19:0) [extracellular]
   Genes: ATP10A

2959. Transport of 1-Eicosenoylglycerophosphocholine (Delta 11) , Sn1-Lpc (20:1), Vescicular (PCHOLN201_HSt1e), EC 3.6.3.44, 3.6.3.1
   1-Eicosenoylglycerophosphocholine (Delta 11) ,Sn1-Lpc (20:1) [extracellular] → 1-Eicosenoylglycerophosphocholine (Delta 11) ,Sn1-Lpc (20:1) [cytosol]

2960. Transport of 1-Eicosenoylglycerophosphocholine (Delta 11) , Sn1-Lpc (20:1) (arm) (arm_PCHOLN201_HSABCt)
   ATP + H2O + 1-Eicosenoylglycerophosphocholine (Delta 11) ,Sn1-Lpc (20:1) → pmet_PCHOLN201_HSABCt  (cytosol)
   Genes: ABCB4 or ATP8B1 or ATP8B2 or ABCA1 or ATP10A

2961. Transport of 1-Eicosenoylglycerophosphocholine (Delta 11) , Sn1-Lpc (20:1) (No1) (PCHOLN201_HSABCtNo1)
   9.4162e-05 prot_P21439 [extracellular] + pmet_PCHOLN201_HSABCt [cytosol] → ADP [cytosol] + H+ [cytosol] + Pi [cytosol] + 1-Eicosenoylglycerophosphocholine (Delta 11) ,Sn1-Lpc (20:1) [extracellular]
   Genes: ABCB4

2962. Transport of 1-Eicosenoylglycerophosphocholine (Delta 11) , Sn1-Lpc (20:1) (No2) (PCHOLN201_HSABCtNo2)
   2.1786e-06 prot_O43520 [extracellular] + pmet_PCHOLN201_HSABCt [cytosol] → ADP [cytosol] + H+ [cytosol] + Pi [cytosol] + 1-Eicosenoylglycerophosphocholine (Delta 11) ,Sn1-Lpc (20:1) [extracellular]
   Genes: ATP8B1

2963. Transport of 1-Eicosenoylglycerophosphocholine (Delta 11) , Sn1-Lpc (20:1) (No3) (PCHOLN201_HSABCtNo3)
   2.1786e-06 prot_P98198 [extracellular] + pmet_PCHOLN201_HSABCt [cytosol] → ADP [cytosol] + H+ [cytosol] + Pi [cytosol] + 1-Eicosenoylglycerophosphocholine (Delta 11) ,Sn1-Lpc (20:1) [extracellular]
   Genes: ATP8B2

2964. Transport of 1-Eicosenoylglycerophosphocholine (Delta 11) , Sn1-Lpc (20:1) (No4) (PCHOLN201_HSABCtNo4)
   9.4162e-05 prot_O95477 [extracellular] + pmet_PCHOLN201_HSABCt [cytosol] → ADP [cytosol] + H+ [cytosol] + Pi [cytosol] + 1-Eicosenoylglycerophosphocholine (Delta 11) ,Sn1-Lpc (20:1) [extracellular]
   Genes: ABCA1

2965. Transport of 1-Eicosenoylglycerophosphocholine (Delta 11) , Sn1-Lpc (20:1) (No5) (PCHOLN201_HSABCtNo5)
   2.1786e-06 prot_O60312 [extracellular] + pmet_PCHOLN201_HSABCt [cytosol] → ADP [cytosol] + H+ [cytosol] + Pi [cytosol] + 1-Eicosenoylglycerophosphocholine (Delta 11) ,Sn1-Lpc (20:1) [extracellular]
   Genes: ATP10A

2966. Transport of 1-Dihomo-Linolenoylglycerophosphocholine (20:3, Delta 8, 11, 14), Lysopc A C20:3, Vescicular (PCHOLN203_HSt1e), EC 3.6.3.44, 3.6.3.1
   1-Dihomo-Linolenoylglycerophosphocholine (20:3, Delta 8, 11, 14), Lysopc A C20:3 [extracellular] → 1-Dihomo-Linolenoylglycerophosphocholine (20:3, Delta 8, 11, 14), Lysopc A C20:3 [cytosol]

2967. Transport of 1-Dihomo-Linolenoylglycerophosphocholine (20:3, Delta 8, 11, 14), Lysopc A C20:3 (arm) (arm_PCHOLN203_HSABCt)
   ATP + H2O + 1-Dihomo-Linolenoylglycerophosphocholine (20:3, Delta 8, 11, 14), Lysopc A C20:3 → pmet_PCHOLN203_HSABCt  (cytosol)
   Genes: ABCB4 or ATP8B1 or ATP8B2 or ABCA1 or ATP10A

2968. Transport of 1-Dihomo-Linolenoylglycerophosphocholine (20:3, Delta 8, 11, 14), Lysopc A C20:3 (No1) (PCHOLN203_HSABCtNo1)
   9.4162e-05 prot_P21439 [extracellular] + pmet_PCHOLN203_HSABCt [cytosol] → ADP [cytosol] + H+ [cytosol] + Pi [cytosol] + 1-Dihomo-Linolenoylglycerophosphocholine (20:3, Delta 8, 11, 14), Lysopc A C20:3 [extracellular]
   Genes: ABCB4

2969. Transport of 1-Dihomo-Linolenoylglycerophosphocholine (20:3, Delta 8, 11, 14), Lysopc A C20:3 (No2) (PCHOLN203_HSABCtNo2)
   2.1786e-06 prot_O43520 [extracellular] + pmet_PCHOLN203_HSABCt [cytosol] → ADP [cytosol] + H+ [cytosol] + Pi [cytosol] + 1-Dihomo-Linolenoylglycerophosphocholine (20:3, Delta 8, 11, 14), Lysopc A C20:3 [extracellular]
   Genes: ATP8B1

2970. Transport of 1-Dihomo-Linolenoylglycerophosphocholine (20:3, Delta 8, 11, 14), Lysopc A C20:3 (No3) (PCHOLN203_HSABCtNo3)
   2.1786e-06 prot_P98198 [extracellular] + pmet_PCHOLN203_HSABCt [cytosol] → ADP [cytosol] + H+ [cytosol] + Pi [cytosol] + 1-Dihomo-Linolenoylglycerophosphocholine (20:3, Delta 8, 11, 14), Lysopc A C20:3 [extracellular]
   Genes: ATP8B2

2971. Transport of 1-Dihomo-Linolenoylglycerophosphocholine (20:3, Delta 8, 11, 14), Lysopc A C20:3 (No4) (PCHOLN203_HSABCtNo4)
   9.4162e-05 prot_O95477 [extracellular] + pmet_PCHOLN203_HSABCt [cytosol] → ADP [cytosol] + H+ [cytosol] + Pi [cytosol] + 1-Dihomo-Linolenoylglycerophosphocholine (20:3, Delta 8, 11, 14), Lysopc A C20:3 [extracellular]
   Genes: ABCA1

2972. Transport of 1-Dihomo-Linolenoylglycerophosphocholine (20:3, Delta 8, 11, 14), Lysopc A C20:3 (No5) (PCHOLN203_HSABCtNo5)
   2.1786e-06 prot_O60312 [extracellular] + pmet_PCHOLN203_HSABCt [cytosol] → ADP [cytosol] + H+ [cytosol] + Pi [cytosol] + 1-Dihomo-Linolenoylglycerophosphocholine (20:3, Delta 8, 11, 14), Lysopc A C20:3 [extracellular]
   Genes: ATP10A

2973. Transport of 1-Eicosatetraenoylglycerophosphocholine (Delta 8, 11, 14, 17), Sn1-Lpc (20:4), Vescicular (PCHOLN204_HSt1e), EC 3.6.3.44, 3.6.3.1
   1-Eicosatetraenoylglycerophosphocholine (Delta 8, 11, 14, 17), Sn1-Lpc (20:4) [extracellular] → 1-Eicosatetraenoylglycerophosphocholine (Delta 8, 11, 14, 17), Sn1-Lpc (20:4) [cytosol]

2974. Transport of 1-Eicosatetraenoylglycerophosphocholine (Delta 8, 11, 14, 17), Sn1-Lpc (20:4) (arm) (arm_PCHOLN204_HSABCt)
   ATP + H2O + 1-Eicosatetraenoylglycerophosphocholine (Delta 8, 11, 14, 17), Sn1-Lpc (20:4) → pmet_PCHOLN204_HSABCt  (cytosol)
   Genes: ABCB4 or ATP8B1 or ATP8B2 or ABCA1 or ATP10A

2975. Transport of 1-Eicosatetraenoylglycerophosphocholine (Delta 8, 11, 14, 17), Sn1-Lpc (20:4) (No1) (PCHOLN204_HSABCtNo1)
   9.4162e-05 prot_P21439 [extracellular] + pmet_PCHOLN204_HSABCt [cytosol] → ADP [cytosol] + H+ [cytosol] + Pi [cytosol] + 1-Eicosatetraenoylglycerophosphocholine (Delta 8, 11, 14, 17), Sn1-Lpc (20:4) [extracellular]
   Genes: ABCB4

2976. Transport of 1-Eicosatetraenoylglycerophosphocholine (Delta 8, 11, 14, 17), Sn1-Lpc (20:4) (No2) (PCHOLN204_HSABCtNo2)
   2.1786e-06 prot_O43520 [extracellular] + pmet_PCHOLN204_HSABCt [cytosol] → ADP [cytosol] + H+ [cytosol] + Pi [cytosol] + 1-Eicosatetraenoylglycerophosphocholine (Delta 8, 11, 14, 17), Sn1-Lpc (20:4) [extracellular]
   Genes: ATP8B1

2977. Transport of 1-Eicosatetraenoylglycerophosphocholine (Delta 8, 11, 14, 17), Sn1-Lpc (20:4) (No3) (PCHOLN204_HSABCtNo3)
   2.1786e-06 prot_P98198 [extracellular] + pmet_PCHOLN204_HSABCt [cytosol] → ADP [cytosol] + H+ [cytosol] + Pi [cytosol] + 1-Eicosatetraenoylglycerophosphocholine (Delta 8, 11, 14, 17), Sn1-Lpc (20:4) [extracellular]
   Genes: ATP8B2

2978. Transport of 1-Eicosatetraenoylglycerophosphocholine (Delta 8, 11, 14, 17), Sn1-Lpc (20:4) (No4) (PCHOLN204_HSABCtNo4)
   9.4162e-05 prot_O95477 [extracellular] + pmet_PCHOLN204_HSABCt [cytosol] → ADP [cytosol] + H+ [cytosol] + Pi [cytosol] + 1-Eicosatetraenoylglycerophosphocholine (Delta 8, 11, 14, 17), Sn1-Lpc (20:4) [extracellular]
   Genes: ABCA1

2979. Transport of 1-Eicosatetraenoylglycerophosphocholine (Delta 8, 11, 14, 17), Sn1-Lpc (20:4) (No5) (PCHOLN204_HSABCtNo5)
   2.1786e-06 prot_O60312 [extracellular] + pmet_PCHOLN204_HSABCt [cytosol] → ADP [cytosol] + H+ [cytosol] + Pi [cytosol] + 1-Eicosatetraenoylglycerophosphocholine (Delta 8, 11, 14, 17), Sn1-Lpc (20:4) [extracellular]
   Genes: ATP10A